Glycerol-3-phosphate dehydrogenase [NAD(+)], cytoplasmic (gene GPD1, UniProt P21695, HMDBP00837, locus 12q12-q13); also called GPD-C, GPDH-C (part 68 of 162)

Organism: Homo sapiens

Pathways
Cardiolipin Biosynthesis CL(i-13:0/i-21:0/i-18:0/i-17:0) (SMP60067); Cardiolipin Biosynthesis CL(i-13:0/i-21:0/i-18:0/i-18:0) (SMP60068); Cardiolipin Biosynthesis CL(i-13:0/i-21:0/i-18:0/i-19:0) (SMP60069); Cardiolipin Biosynthesis CL(i-13:0/i-21:0/i-18:0/i-20:0) (SMP60070); Cardiolipin Biosynthesis CL(i-13:0/i-21:0/i-18:0/i-21:0) (SMP60071); Cardiolipin Biosynthesis CL(i-13:0/i-21:0/i-18:0/i-22:0) (SMP60072); Cardiolipin Biosynthesis CL(i-13:0/i-21:0/i-18:0/i-24:0) (SMP60073); Cardiolipin Biosynthesis CL(i-13:0/i-21:0/i-19:0/18:2(9Z,11Z)) (SMP60075); Cardiolipin Biosynthesis CL(i-13:0/i-21:0/i-19:0/a-13:0) (SMP60076); Cardiolipin Biosynthesis CL(i-13:0/i-21:0/i-19:0/a-15:0) (SMP60077); Cardiolipin Biosynthesis CL(i-13:0/i-21:0/i-19:0/a-17:0) (SMP60078); Cardiolipin Biosynthesis CL(i-13:0/i-21:0/i-19:0/a-21:0) (SMP60079); Cardiolipin Biosynthesis CL(i-13:0/i-21:0/i-19:0/a-25:0) (SMP60080); Cardiolipin Biosynthesis CL(i-13:0/i-21:0/i-19:0/i-12:0) (SMP60081); Cardiolipin Biosynthesis CL(i-13:0/i-21:0/i-19:0/i-13:0) (SMP60082); Cardiolipin Biosynthesis CL(i-13:0/i-21:0/i-19:0/i-14:0) (SMP60083); Cardiolipin Biosynthesis CL(i-13:0/i-21:0/i-19:0/i-15:0) (SMP60084); Cardiolipin Biosynthesis CL(i-13:0/i-21:0/i-19:0/i-16:0) (SMP60085); Cardiolipin Biosynthesis CL(i-13:0/i-21:0/i-19:0/i-17:0) (SMP60086); Cardiolipin Biosynthesis CL(i-13:0/i-21:0/i-19:0/i-18:0) (SMP60087); Cardiolipin Biosynthesis CL(i-13:0/i-21:0/i-19:0/i-19:0) (SMP60088); Cardiolipin Biosynthesis CL(i-13:0/i-21:0/i-19:0/i-20:0) (SMP60090); Cardiolipin Biosynthesis CL(i-13:0/i-21:0/i-19:0/i-21:0) (SMP60091); Cardiolipin Biosynthesis CL(i-13:0/i-21:0/i-19:0/i-22:0) (SMP60092); Cardiolipin Biosynthesis CL(i-13:0/i-21:0/i-19:0/i-24:0) (SMP60093); Cardiolipin Biosynthesis CL(i-13:0/i-21:0/i-20:0/18:2(9Z,11Z)) (SMP60094); Cardiolipin Biosynthesis CL(i-13:0/i-21:0/i-20:0/a-13:0) (SMP60095); Cardiolipin Biosynthesis CL(i-13:0/i-21:0/i-20:0/a-15:0) (SMP60096); Cardiolipin Biosynthesis CL(i-13:0/i-21:0/i-20:0/a-17:0) (SMP60097); Cardiolipin Biosynthesis CL(i-13:0/i-21:0/i-20:0/a-21:0) (SMP60098); Cardiolipin Biosynthesis CL(i-13:0/i-21:0/i-20:0/a-25:0) (SMP60099); Cardiolipin Biosynthesis CL(i-13:0/i-21:0/i-20:0/i-12:0) (SMP60101); Cardiolipin Biosynthesis CL(i-13:0/i-21:0/i-20:0/i-13:0) (SMP60102); Cardiolipin Biosynthesis CL(i-13:0/i-21:0/i-20:0/i-14:0) (SMP60103); Cardiolipin Biosynthesis CL(i-13:0/i-21:0/i-20:0/i-15:0) (SMP60104); Cardiolipin Biosynthesis CL(i-13:0/i-21:0/i-20:0/i-16:0) (SMP60105); Cardiolipin Biosynthesis CL(i-13:0/i-21:0/i-20:0/i-17:0) (SMP60106); Cardiolipin Biosynthesis CL(i-13:0/i-21:0/i-20:0/i-18:0) (SMP60107); Cardiolipin Biosynthesis CL(i-13:0/i-21:0/i-20:0/i-19:0) (SMP60108); Cardiolipin Biosynthesis CL(i-13:0/i-21:0/i-20:0/i-20:0) (SMP60109); Cardiolipin Biosynthesis CL(i-13:0/i-21:0/i-20:0/i-21:0) (SMP60110); Cardiolipin Biosynthesis CL(i-13:0/i-21:0/i-20:0/i-22:0) (SMP60111); Cardiolipin Biosynthesis CL(i-13:0/i-21:0/i-20:0/i-24:0) (SMP60112); Cardiolipin Biosynthesis CL(i-13:0/i-21:0/i-21:0/18:2(9Z,11Z)) (SMP60113); Cardiolipin Biosynthesis CL(i-13:0/i-21:0/i-21:0/a-13:0) (SMP60114); Cardiolipin Biosynthesis CL(i-13:0/i-21:0/i-21:0/a-15:0) (SMP60115); Cardiolipin Biosynthesis CL(i-13:0/i-21:0/i-21:0/a-17:0) (SMP60116); Cardiolipin Biosynthesis CL(i-13:0/i-21:0/i-21:0/a-21:0) (SMP60117); Cardiolipin Biosynthesis CL(i-13:0/i-21:0/i-21:0/a-25:0) (SMP60118); Cardiolipin Biosynthesis CL(i-13:0/i-21:0/i-21:0/i-13:0) (SMP60119); Cardiolipin Biosynthesis CL(i-13:0/i-21:0/i-21:0/i-14:0) (SMP60120); Cardiolipin Biosynthesis CL(i-13:0/i-21:0/i-21:0/i-15:0) (SMP60121); Cardiolipin Biosynthesis CL(i-13:0/i-21:0/i-21:0/i-16:0) (SMP60122); Cardiolipin Biosynthesis CL(i-13:0/i-21:0/i-21:0/i-17:0) (SMP60123); Cardiolipin Biosynthesis CL(i-13:0/i-21:0/i-21:0/i-18:0) (SMP60124); Cardiolipin Biosynthesis CL(i-13:0/i-21:0/i-21:0/i-19:0) (SMP60125); Cardiolipin Biosynthesis CL(i-13:0/i-21:0/i-21:0/i-20:0) (SMP60126); Cardiolipin Biosynthesis CL(i-13:0/i-21:0/i-21:0/i-21:0) (SMP60127); Cardiolipin Biosynthesis CL(i-13:0/i-21:0/i-21:0/i-22:0) (SMP60128); Cardiolipin Biosynthesis CL(i-13:0/i-21:0/i-21:0/i-24:0) (SMP60129); Cardiolipin Biosynthesis CL(i-13:0/i-21:0/i-22:0/18:2(9Z,11Z)) (SMP60130); Cardiolipin Biosynthesis CL(i-13:0/i-21:0/i-22:0/a-13:0) (SMP60131); Cardiolipin Biosynthesis CL(i-13:0/i-21:0/i-22:0/a-15:0) (SMP60132); Cardiolipin Biosynthesis CL(i-13:0/i-21:0/i-22:0/a-17:0) (SMP60133); Cardiolipin Biosynthesis CL(i-13:0/i-21:0/i-22:0/a-21:0) (SMP60134); Cardiolipin Biosynthesis CL(i-13:0/i-21:0/i-22:0/a-25:0) (SMP60135); Cardiolipin Biosynthesis CL(i-13:0/i-21:0/i-22:0/i-12:0) (SMP60136); Cardiolipin Biosynthesis CL(i-13:0/i-21:0/i-22:0/i-13:0) (SMP60137); Cardiolipin Biosynthesis CL(i-13:0/i-21:0/i-22:0/i-14:0) (SMP60138); Cardiolipin Biosynthesis CL(i-13:0/i-21:0/i-22:0/i-15:0) (SMP60139); Cardiolipin Biosynthesis CL(i-13:0/i-21:0/i-22:0/i-16:0) (SMP60140); Cardiolipin Biosynthesis CL(i-13:0/i-21:0/i-22:0/i-17:0) (SMP60141); Cardiolipin Biosynthesis CL(i-13:0/i-21:0/i-22:0/i-18:0) (SMP60142); Cardiolipin Biosynthesis CL(i-13:0/i-21:0/i-22:0/i-19:0) (SMP60143); Cardiolipin Biosynthesis CL(i-13:0/i-21:0/i-22:0/i-20:0) (SMP60144); Cardiolipin Biosynthesis CL(i-13:0/i-21:0/i-22:0/i-21:0) (SMP60145); Cardiolipin Biosynthesis CL(i-13:0/i-21:0/i-22:0/i-22:0) (SMP60146); Cardiolipin Biosynthesis CL(i-13:0/i-21:0/i-22:0/i-24:0) (SMP60147); Cardiolipin Biosynthesis CL(i-13:0/i-21:0/i-24:0/18:2(9Z,11Z)) (SMP60148); Cardiolipin Biosynthesis CL(i-13:0/i-21:0/i-24:0/a-13:0) (SMP60149); Cardiolipin Biosynthesis CL(i-13:0/i-21:0/i-24:0/a-15:0) (SMP60153); Cardiolipin Biosynthesis CL(i-13:0/i-21:0/i-24:0/a-17:0) (SMP60155); Cardiolipin Biosynthesis CL(i-13:0/i-21:0/i-24:0/a-21:0) (SMP60156); Cardiolipin Biosynthesis CL(i-13:0/i-21:0/i-24:0/a-25:0) (SMP60157); Cardiolipin Biosynthesis CL(i-13:0/i-21:0/i-24:0/i-12:0) (SMP60158); Cardiolipin Biosynthesis CL(i-13:0/i-21:0/i-24:0/i-13:0) (SMP60159); Cardiolipin Biosynthesis CL(i-13:0/i-21:0/i-24:0/i-14:0) (SMP60160); Cardiolipin Biosynthesis CL(i-13:0/i-21:0/i-24:0/i-15:0) (SMP60161); Cardiolipin Biosynthesis CL(i-13:0/i-21:0/i-24:0/i-16:0) (SMP60162); Cardiolipin Biosynthesis CL(i-13:0/i-21:0/i-24:0/i-17:0) (SMP60163); Cardiolipin Biosynthesis CL(i-13:0/i-21:0/i-24:0/i-18:0) (SMP60164); Cardiolipin Biosynthesis CL(i-13:0/i-21:0/i-24:0/i-19:0) (SMP60165); Cardiolipin Biosynthesis CL(i-13:0/i-21:0/i-24:0/i-20:0) (SMP60166); Cardiolipin Biosynthesis CL(i-13:0/i-21:0/i-24:0/i-21:0) (SMP60167); Cardiolipin Biosynthesis CL(i-13:0/i-21:0/i-24:0/i-22:0) (SMP60169); Cardiolipin Biosynthesis CL(i-13:0/i-21:0/i-24:0/i-24:0) (SMP60171); Cardiolipin Biosynthesis CL(i-13:0/i-22:0/18:2(9Z,11Z)/18:2(9Z,11Z)) (SMP60172); Cardiolipin Biosynthesis CL(i-13:0/i-22:0/18:2(9Z,11Z)/a-13:0) (SMP60173); Cardiolipin Biosynthesis CL(i-13:0/i-22:0/18:2(9Z,11Z)/a-15:0) (SMP60174); Cardiolipin Biosynthesis CL(i-13:0/i-22:0/18:2(9Z,11Z)/a-17:0) (SMP60175); Cardiolipin Biosynthesis CL(i-13:0/i-22:0/18:2(9Z,11Z)/a-21:0) (SMP60176); Cardiolipin Biosynthesis CL(i-13:0/i-22:0/18:2(9Z,11Z)/a-25:0) (SMP60177); Cardiolipin Biosynthesis CL(i-13:0/i-22:0/18:2(9Z,11Z)/i-12:0) (SMP60178); Cardiolipin Biosynthesis CL(i-13:0/i-22:0/18:2(9Z,11Z)/i-13:0) (SMP60179); Cardiolipin Biosynthesis CL(i-13:0/i-22:0/18:2(9Z,11Z)/i-14:0) (SMP60180); Cardiolipin Biosynthesis CL(i-13:0/i-22:0/18:2(9Z,11Z)/i-15:0) (SMP60181); Cardiolipin Biosynthesis CL(i-13:0/i-22:0/18:2(9Z,11Z)/i-16:0) (SMP60182); Cardiolipin Biosynthesis CL(i-13:0/i-22:0/18:2(9Z,11Z)/i-17:0) (SMP60183); Cardiolipin Biosynthesis CL(i-13:0/i-22:0/18:2(9Z,11Z)/i-18:0) (SMP60184); Cardiolipin Biosynthesis CL(i-13:0/i-22:0/18:2(9Z,11Z)/i-19:0) (SMP60185); Cardiolipin Biosynthesis CL(i-13:0/i-22:0/18:2(9Z,11Z)/i-20:0) (SMP60186); Cardiolipin Biosynthesis CL(i-13:0/i-22:0/18:2(9Z,11Z)/i-21:0) (SMP60187); Cardiolipin Biosynthesis CL(i-13:0/i-22:0/18:2(9Z,11Z)/i-22:0) (SMP60188); Cardiolipin Biosynthesis CL(i-13:0/i-22:0/18:2(9Z,11Z)/i-24:0) (SMP60189); Cardiolipin Biosynthesis CL(i-13:0/i-22:0/a-13:0/18:2(9Z,11Z)) (SMP60190); Cardiolipin Biosynthesis CL(i-13:0/i-22:0/a-13:0/a-13:0) (SMP60191); Cardiolipin Biosynthesis CL(i-13:0/i-22:0/a-13:0/a-15:0) (SMP60192); Cardiolipin Biosynthesis CL(i-13:0/i-22:0/a-13:0/a-17:0) (SMP60193); Cardiolipin Biosynthesis CL(i-13:0/i-22:0/a-13:0/a-21:0) (SMP60194); Cardiolipin Biosynthesis CL(i-13:0/i-22:0/a-13:0/a-25:0) (SMP60196); Cardiolipin Biosynthesis CL(i-13:0/i-22:0/a-13:0/i-12:0) (SMP60197); Cardiolipin Biosynthesis CL(i-13:0/i-22:0/a-13:0/i-13:0) (SMP60198); Cardiolipin Biosynthesis CL(i-13:0/i-22:0/a-13:0/i-14:0) (SMP60199); Cardiolipin Biosynthesis CL(i-13:0/i-22:0/a-13:0/i-15:0) (SMP60200); Cardiolipin Biosynthesis CL(i-13:0/i-22:0/a-13:0/i-16:0) (SMP60202); Cardiolipin Biosynthesis CL(i-13:0/i-22:0/a-13:0/i-17:0) (SMP60203); Cardiolipin Biosynthesis CL(i-13:0/i-22:0/a-13:0/i-18:0) (SMP60205); Cardiolipin Biosynthesis CL(i-13:0/i-22:0/a-13:0/i-19:0) (SMP60206); Cardiolipin Biosynthesis CL(i-13:0/i-22:0/a-13:0/i-20:0) (SMP60207); Cardiolipin Biosynthesis CL(i-13:0/i-22:0/a-13:0/i-21:0) (SMP60209); Cardiolipin Biosynthesis CL(i-13:0/i-22:0/a-13:0/i-22:0) (SMP60210); Cardiolipin Biosynthesis CL(i-13:0/i-22:0/a-13:0/i-24:0) (SMP60211); Cardiolipin Biosynthesis CL(i-13:0/i-22:0/a-15:0/18:2(9Z,11Z)) (SMP60212); Cardiolipin Biosynthesis CL(i-13:0/i-22:0/a-15:0/a-13:0) (SMP60213); Cardiolipin Biosynthesis CL(i-13:0/i-22:0/a-15:0/a-15:0) (SMP60214); Cardiolipin Biosynthesis CL(i-13:0/i-22:0/a-15:0/a-17:0) (SMP60215); Cardiolipin Biosynthesis CL(i-13:0/i-22:0/a-15:0/a-21:0) (SMP60216); Cardiolipin Biosynthesis CL(i-13:0/i-22:0/a-15:0/a-25:0) (SMP60217); Cardiolipin Biosynthesis CL(i-13:0/i-22:0/a-15:0/i-12:0) (SMP60219); Cardiolipin Biosynthesis CL(i-13:0/i-22:0/a-15:0/i-13:0) (SMP60220); Cardiolipin Biosynthesis CL(i-13:0/i-22:0/a-15:0/i-14:0) (SMP60221); Cardiolipin Biosynthesis CL(i-13:0/i-22:0/a-15:0/i-15:0) (SMP60222); Cardiolipin Biosynthesis CL(i-13:0/i-22:0/a-15:0/i-16:0) (SMP60223); Cardiolipin Biosynthesis CL(i-13:0/i-22:0/a-15:0/i-17:0) (SMP60225); Cardiolipin Biosynthesis CL(i-13:0/i-22:0/a-15:0/i-18:0) (SMP60226); Cardiolipin Biosynthesis CL(i-13:0/i-22:0/a-15:0/i-19:0) (SMP60227); Cardiolipin Biosynthesis CL(i-13:0/i-22:0/a-15:0/i-20:0) (SMP60228); Cardiolipin Biosynthesis CL(i-13:0/i-22:0/a-15:0/i-21:0) (SMP60229); Cardiolipin Biosynthesis CL(i-13:0/i-22:0/a-15:0/i-22:0) (SMP60231); Cardiolipin Biosynthesis CL(i-13:0/i-22:0/a-15:0/i-24:0) (SMP60232); Cardiolipin Biosynthesis CL(i-13:0/i-22:0/a-17:0/18:2(9Z,11Z)) (SMP60233); Cardiolipin Biosynthesis CL(i-13:0/i-22:0/a-17:0/a-13:0) (SMP60234); Cardiolipin Biosynthesis CL(i-13:0/i-22:0/a-17:0/a-15:0) (SMP60236); Cardiolipin Biosynthesis CL(i-13:0/i-22:0/a-17:0/a-17:0) (SMP60237); Cardiolipin Biosynthesis CL(i-13:0/i-22:0/a-17:0/a-21:0) (SMP60238); Cardiolipin Biosynthesis CL(i-13:0/i-22:0/a-17:0/a-25:0) (SMP60239); Cardiolipin Biosynthesis CL(i-13:0/i-22:0/a-17:0/i-12:0) (SMP60240); Cardiolipin Biosynthesis CL(i-13:0/i-22:0/a-17:0/i-13:0) (SMP60241); Cardiolipin Biosynthesis CL(i-13:0/i-22:0/a-17:0/i-14:0) (SMP60242); Cardiolipin Biosynthesis CL(i-13:0/i-22:0/a-17:0/i-15:0) (SMP60243); Cardiolipin Biosynthesis CL(i-13:0/i-22:0/a-17:0/i-16:0) (SMP60244); Cardiolipin Biosynthesis CL(i-13:0/i-22:0/a-17:0/i-17:0) (SMP60245); Cardiolipin Biosynthesis CL(i-13:0/i-22:0/a-17:0/i-18:0) (SMP60246); Cardiolipin Biosynthesis CL(i-13:0/i-22:0/a-17:0/i-19:0) (SMP60247); Cardiolipin Biosynthesis CL(i-13:0/i-22:0/a-17:0/i-20:0) (SMP60248); Cardiolipin Biosynthesis CL(i-13:0/i-22:0/a-17:0/i-21:0) (SMP60249); Cardiolipin Biosynthesis CL(i-13:0/i-22:0/a-17:0/i-22:0) (SMP60250); Cardiolipin Biosynthesis CL(i-13:0/i-22:0/a-17:0/i-24:0) (SMP60251); Cardiolipin Biosynthesis CL(i-13:0/i-22:0/a-21:0/18:2(9Z,11Z)) (SMP60252); Cardiolipin Biosynthesis CL(i-13:0/i-22:0/a-21:0/a-13:0) (SMP60253); Cardiolipin Biosynthesis CL(i-13:0/i-22:0/a-21:0/a-15:0) (SMP60254); Cardiolipin Biosynthesis CL(i-13:0/i-22:0/a-21:0/a-17:0) (SMP60255); Cardiolipin Biosynthesis CL(i-13:0/i-22:0/a-21:0/a-21:0) (SMP60256); Cardiolipin Biosynthesis CL(i-13:0/i-22:0/a-21:0/a-25:0) (SMP60257); Cardiolipin Biosynthesis CL(i-13:0/i-22:0/a-21:0/i-12:0) (SMP60258); Cardiolipin Biosynthesis CL(i-13:0/i-22:0/a-21:0/i-13:0) (SMP60259); Cardiolipin Biosynthesis CL(i-13:0/i-22:0/a-21:0/i-14:0) (SMP60260); Cardiolipin Biosynthesis CL(i-13:0/i-22:0/a-21:0/i-15:0) (SMP60261); Cardiolipin Biosynthesis CL(i-13:0/i-22:0/a-21:0/i-16:0) (SMP60262); Cardiolipin Biosynthesis CL(i-13:0/i-22:0/a-21:0/i-17:0) (SMP60263); Cardiolipin Biosynthesis CL(i-13:0/i-22:0/a-21:0/i-18:0) (SMP60264); Cardiolipin Biosynthesis CL(i-13:0/i-22:0/a-21:0/i-19:0) (SMP60265); Cardiolipin Biosynthesis CL(i-13:0/i-22:0/a-21:0/i-20:0) (SMP60266); Cardiolipin Biosynthesis CL(i-13:0/i-22:0/a-21:0/i-21:0) (SMP60267); Cardiolipin Biosynthesis CL(i-13:0/i-22:0/a-21:0/i-22:0) (SMP60268); Cardiolipin Biosynthesis CL(i-13:0/i-22:0/a-21:0/i-24:0) (SMP60269); Cardiolipin Biosynthesis CL(i-13:0/i-22:0/a-25:0/18:2(9Z,11Z)) (SMP60270); Cardiolipin Biosynthesis CL(i-13:0/i-22:0/a-25:0/a-13:0) (SMP60271); Cardiolipin Biosynthesis CL(i-13:0/i-22:0/a-25:0/a-15:0) (SMP60272); Cardiolipin Biosynthesis CL(i-13:0/i-22:0/a-25:0/a-17:0) (SMP60273); Cardiolipin Biosynthesis CL(i-13:0/i-22:0/a-25:0/a-21:0) (SMP60274); Cardiolipin Biosynthesis CL(i-13:0/i-22:0/a-25:0/a-25:0) (SMP60275); Cardiolipin Biosynthesis CL(i-13:0/i-22:0/a-25:0/i-12:0) (SMP60276); Cardiolipin Biosynthesis CL(i-13:0/i-22:0/a-25:0/i-13:0) (SMP60277); Cardiolipin Biosynthesis CL(i-13:0/i-22:0/a-25:0/i-14:0) (SMP60278); Cardiolipin Biosynthesis CL(i-13:0/i-22:0/a-25:0/i-15:0) (SMP60279); Cardiolipin Biosynthesis CL(i-13:0/i-22:0/a-25:0/i-16:0) (SMP60280); Cardiolipin Biosynthesis CL(i-13:0/i-22:0/a-25:0/i-17:0) (SMP60281); Cardiolipin Biosynthesis CL(i-13:0/i-22:0/a-25:0/i-18:0) (SMP60282); Cardiolipin Biosynthesis CL(i-13:0/i-22:0/a-25:0/i-19:0) (SMP60283); Cardiolipin Biosynthesis CL(i-13:0/i-22:0/a-25:0/i-20:0) (SMP60284); Cardiolipin Biosynthesis CL(i-13:0/i-22:0/a-25:0/i-21:0) (SMP60285); Cardiolipin Biosynthesis CL(i-13:0/i-22:0/a-25:0/i-22:0) (SMP60286); Cardiolipin Biosynthesis CL(i-13:0/i-22:0/a-25:0/i-24:0) (SMP60287); Cardiolipin Biosynthesis CL(i-13:0/i-22:0/i-12:0/18:2(9Z,11Z)) (SMP60288); Cardiolipin Biosynthesis CL(i-13:0/i-22:0/i-12:0/a-13:0) (SMP60289); Cardiolipin Biosynthesis CL(i-13:0/i-22:0/i-12:0/a-15:0) (SMP60290); Cardiolipin Biosynthesis CL(i-13:0/i-22:0/i-12:0/a-17:0) (SMP60291); Cardiolipin Biosynthesis CL(i-13:0/i-22:0/i-12:0/a-21:0) (SMP60292); Cardiolipin Biosynthesis CL(i-13:0/i-22:0/i-12:0/a-25:0) (SMP60293); Cardiolipin Biosynthesis CL(i-13:0/i-22:0/i-12:0/i-12:0) (SMP60294); Cardiolipin Biosynthesis CL(i-13:0/i-22:0/i-12:0/i-13:0) (SMP60295); Cardiolipin Biosynthesis CL(i-13:0/i-22:0/i-12:0/i-14:0) (SMP60296); Cardiolipin Biosynthesis CL(i-13:0/i-22:0/i-12:0/i-15:0) (SMP60297); Cardiolipin Biosynthesis CL(i-13:0/i-22:0/i-12:0/i-16:0) (SMP60298); Cardiolipin Biosynthesis CL(i-13:0/i-22:0/i-12:0/i-17:0) (SMP60299); Cardiolipin Biosynthesis CL(i-13:0/i-22:0/i-12:0/i-18:0) (SMP60300); Cardiolipin Biosynthesis CL(i-13:0/i-22:0/i-12:0/i-19:0) (SMP60301); Cardiolipin Biosynthesis CL(i-13:0/i-22:0/i-12:0/i-20:0) (SMP60302); Cardiolipin Biosynthesis CL(i-13:0/i-22:0/i-12:0/i-21:0) (SMP60303); Cardiolipin Biosynthesis CL(i-13:0/i-22:0/i-12:0/i-22:0) (SMP60304); Cardiolipin Biosynthesis CL(i-13:0/i-22:0/i-12:0/i-24:0) (SMP60305); Cardiolipin Biosynthesis CL(i-13:0/i-22:0/i-13:0/18:2(9Z,11Z)) (SMP60306); Cardiolipin Biosynthesis CL(i-13:0/i-22:0/i-13:0/a-13:0) (SMP60307); Cardiolipin Biosynthesis CL(i-13:0/i-22:0/i-13:0/a-15:0) (SMP60308); Cardiolipin Biosynthesis CL(i-13:0/i-22:0/i-13:0/a-17:0) (SMP60309); Cardiolipin Biosynthesis CL(i-13:0/i-22:0/i-13:0/a-21:0) (SMP60310); Cardiolipin Biosynthesis CL(i-13:0/i-22:0/i-13:0/a-25:0) (SMP60311); Cardiolipin Biosynthesis CL(i-13:0/i-22:0/i-13:0/i-12:0) (SMP60312); Cardiolipin Biosynthesis CL(i-13:0/i-22:0/i-13:0/i-13:0) (SMP60313); Cardiolipin Biosynthesis CL(i-13:0/i-22:0/i-13:0/i-14:0) (SMP60314); Cardiolipin Biosynthesis CL(i-13:0/i-22:0/i-13:0/i-15:0) (SMP60315); Cardiolipin Biosynthesis CL(i-13:0/i-22:0/i-13:0/i-16:0) (SMP60316); Cardiolipin Biosynthesis CL(i-13:0/i-22:0/i-13:0/i-17:0) (SMP60317); Cardiolipin Biosynthesis CL(i-13:0/i-22:0/i-13:0/i-19:0) (SMP60318); Cardiolipin Biosynthesis CL(i-13:0/i-22:0/i-13:0/i-20:0) (SMP60319); Cardiolipin Biosynthesis CL(i-13:0/i-22:0/i-13:0/i-21:0) (SMP60320); Cardiolipin Biosynthesis CL(i-13:0/i-22:0/i-13:0/i-22:0) (SMP60321); Cardiolipin Biosynthesis CL(i-13:0/i-22:0/i-13:0/i-24:0) (SMP60322); Cardiolipin Biosynthesis CL(i-13:0/i-22:0/i-14:0/18:2(9Z,11Z)) (SMP60323); Cardiolipin Biosynthesis CL(i-13:0/i-22:0/i-14:0/a-13:0) (SMP60324); Cardiolipin Biosynthesis CL(i-13:0/i-22:0/i-14:0/a-15:0) (SMP60325); Cardiolipin Biosynthesis CL(i-13:0/i-22:0/i-14:0/a-17:0) (SMP60326); Cardiolipin Biosynthesis CL(i-13:0/i-22:0/i-14:0/a-21:0) (SMP60327); Cardiolipin Biosynthesis CL(i-13:0/i-22:0/i-14:0/a-25:0) (SMP60328); Cardiolipin Biosynthesis CL(i-13:0/i-22:0/i-14:0/i-12:0) (SMP60329); Cardiolipin Biosynthesis CL(i-13:0/i-22:0/i-14:0/i-13:0) (SMP60330); Cardiolipin Biosynthesis CL(i-13:0/i-22:0/i-14:0/i-14:0) (SMP60331); Cardiolipin Biosynthesis CL(i-13:0/i-22:0/i-14:0/i-15:0) (SMP60332); Cardiolipin Biosynthesis CL(i-13:0/i-22:0/i-14:0/i-16:0) (SMP60333); Cardiolipin Biosynthesis CL(i-13:0/i-22:0/i-14:0/i-17:0) (SMP60334); Cardiolipin Biosynthesis CL(i-13:0/i-22:0/i-14:0/i-18:0) (SMP60335); Cardiolipin Biosynthesis CL(i-13:0/i-22:0/i-14:0/i-19:0) (SMP60336); Cardiolipin Biosynthesis CL(i-13:0/i-22:0/i-14:0/i-20:0) (SMP60337); Cardiolipin Biosynthesis CL(i-13:0/i-22:0/i-14:0/i-21:0) (SMP60338); Cardiolipin Biosynthesis CL(i-13:0/i-22:0/i-14:0/i-22:0) (SMP60339); Cardiolipin Biosynthesis CL(i-13:0/i-22:0/i-14:0/i-24:0) (SMP60340); Cardiolipin Biosynthesis CL(i-13:0/i-22:0/i-15:0/18:2(9Z,11Z)) (SMP60341); Cardiolipin Biosynthesis CL(i-13:0/i-22:0/i-15:0/a-13:0) (SMP60342); Cardiolipin Biosynthesis CL(i-13:0/i-22:0/i-15:0/a-15:0) (SMP60343); Cardiolipin Biosynthesis CL(i-13:0/i-22:0/i-15:0/a-17:0) (SMP60344); Cardiolipin Biosynthesis CL(i-13:0/i-22:0/i-15:0/a-21:0) (SMP60345); Cardiolipin Biosynthesis CL(i-13:0/i-22:0/i-15:0/a-25:0) (SMP60346); Cardiolipin Biosynthesis CL(i-13:0/i-22:0/i-15:0/i-12:0) (SMP60347); Cardiolipin Biosynthesis CL(i-13:0/i-22:0/i-15:0/i-13:0) (SMP60348); Cardiolipin Biosynthesis CL(i-13:0/i-22:0/i-15:0/i-14:0) (SMP60349); Cardiolipin Biosynthesis CL(i-13:0/i-22:0/i-15:0/i-15:0) (SMP60350); Cardiolipin Biosynthesis CL(i-13:0/i-22:0/i-15:0/i-16:0) (SMP60351); Cardiolipin Biosynthesis CL(i-13:0/i-22:0/i-15:0/i-17:0) (SMP60352); Cardiolipin Biosynthesis CL(i-13:0/i-22:0/i-15:0/i-18:0) (SMP60353); Cardiolipin Biosynthesis CL(i-13:0/i-22:0/i-15:0/i-19:0) (SMP60354); Cardiolipin Biosynthesis CL(i-13:0/i-22:0/i-15:0/i-20:0) (SMP60355); Cardiolipin Biosynthesis CL(i-13:0/i-22:0/i-15:0/i-21:0) (SMP60356); Cardiolipin Biosynthesis CL(i-13:0/i-22:0/i-15:0/i-22:0) (SMP60357); Cardiolipin Biosynthesis CL(i-13:0/i-22:0/i-15:0/i-24:0) (SMP60358); Cardiolipin Biosynthesis CL(i-13:0/i-22:0/i-16:0/18:2(9Z,11Z)) (SMP60359); Cardiolipin Biosynthesis CL(i-13:0/i-22:0/i-16:0/a-13:0) (SMP60360); Cardiolipin Biosynthesis CL(i-13:0/i-22:0/i-16:0/a-15:0) (SMP60361); Cardiolipin Biosynthesis CL(i-13:0/i-22:0/i-16:0/a-17:0) (SMP60362); Cardiolipin Biosynthesis CL(i-13:0/i-22:0/i-16:0/a-21:0) (SMP60363); Cardiolipin Biosynthesis CL(i-13:0/i-22:0/i-16:0/a-25:0) (SMP60364); Cardiolipin Biosynthesis CL(i-13:0/i-22:0/i-16:0/i-12:0) (SMP60365); Cardiolipin Biosynthesis CL(i-13:0/i-22:0/i-16:0/i-13:0) (SMP60366); Cardiolipin Biosynthesis CL(i-13:0/i-22:0/i-16:0/i-14:0) (SMP60367); Cardiolipin Biosynthesis CL(i-13:0/i-22:0/i-16:0/i-15:0) (SMP60368); Cardiolipin Biosynthesis CL(i-13:0/i-22:0/i-16:0/i-16:0) (SMP60369); Cardiolipin Biosynthesis CL(i-13:0/i-22:0/i-16:0/i-17:0) (SMP60370); Cardiolipin Biosynthesis CL(i-13:0/i-22:0/i-16:0/i-18:0) (SMP60371); Cardiolipin Biosynthesis CL(i-13:0/i-22:0/i-16:0/i-20:0) (SMP60372); Cardiolipin Biosynthesis CL(i-13:0/i-22:0/i-16:0/i-21:0) (SMP60373); Cardiolipin Biosynthesis CL(i-13:0/i-22:0/i-16:0/i-22:0) (SMP60374); Cardiolipin Biosynthesis CL(i-13:0/i-22:0/i-16:0/i-24:0) (SMP60375); Cardiolipin Biosynthesis CL(i-13:0/i-22:0/i-17:0/18:2(9Z,11Z)) (SMP60376); Cardiolipin Biosynthesis CL(i-13:0/i-22:0/i-17:0/a-13:0) (SMP60377); Cardiolipin Biosynthesis CL(i-13:0/i-22:0/i-17:0/a-15:0) (SMP60378); Cardiolipin Biosynthesis CL(i-13:0/i-22:0/i-17:0/a-17:0) (SMP60379); Cardiolipin Biosynthesis CL(i-13:0/i-22:0/i-17:0/a-21:0) (SMP60380); Cardiolipin Biosynthesis CL(i-13:0/i-22:0/i-17:0/a-25:0) (SMP60381); Cardiolipin Biosynthesis CL(i-13:0/i-22:0/i-17:0/i-12:0) (SMP60382); Cardiolipin Biosynthesis CL(i-13:0/i-22:0/i-17:0/i-13:0) (SMP60383); Cardiolipin Biosynthesis CL(i-13:0/i-22:0/i-17:0/i-14:0) (SMP60384); Cardiolipin Biosynthesis CL(i-13:0/i-22:0/i-17:0/i-15:0) (SMP60385); Cardiolipin Biosynthesis CL(i-13:0/i-22:0/i-17:0/i-16:0) (SMP60386); Cardiolipin Biosynthesis CL(i-13:0/i-22:0/i-17:0/i-17:0) (SMP60387); Cardiolipin Biosynthesis CL(i-13:0/i-22:0/i-17:0/i-18:0) (SMP60388); Cardiolipin Biosynthesis CL(i-13:0/i-22:0/i-17:0/i-19:0) (SMP60389); Cardiolipin Biosynthesis CL(i-13:0/i-22:0/i-17:0/i-20:0) (SMP60390); Cardiolipin Biosynthesis CL(i-13:0/i-22:0/i-17:0/i-21:0) (SMP60391); Cardiolipin Biosynthesis CL(i-13:0/i-22:0/i-17:0/i-22:0) (SMP60392); Cardiolipin Biosynthesis CL(i-13:0/i-22:0/i-17:0/i-24:0) (SMP60393); Cardiolipin Biosynthesis CL(i-13:0/i-22:0/i-18:0/18:2(9Z,11Z)) (SMP60394); Cardiolipin Biosynthesis CL(i-13:0/i-22:0/i-18:0/a-13:0) (SMP60395); Cardiolipin Biosynthesis CL(i-13:0/i-22:0/i-18:0/a-15:0) (SMP60396); Cardiolipin Biosynthesis CL(i-13:0/i-22:0/i-18:0/a-17:0) (SMP60397); Cardiolipin Biosynthesis CL(i-13:0/i-22:0/i-18:0/a-21:0) (SMP60398); Cardiolipin Biosynthesis CL(i-13:0/i-22:0/i-18:0/a-25:0) (SMP60399); Cardiolipin Biosynthesis CL(i-13:0/i-22:0/i-18:0/i-12:0) (SMP60400); Cardiolipin Biosynthesis CL(i-13:0/i-22:0/i-18:0/i-13:0) (SMP60401); Cardiolipin Biosynthesis CL(i-13:0/i-22:0/i-18:0/i-14:0) (SMP60402); Cardiolipin Biosynthesis CL(i-13:0/i-22:0/i-18:0/i-15:0) (SMP60403)